Glutamate metabolism in Streptococcus agalactiae GB00226
Subsystem of AGORA2 Streptococcus agalactiae GB00226, a genome-scale metabolic model of Streptococcus agalactiae GB00226, version 2.01. It holds 5 reactions and 5 genes.

reaction | equation | compartment | EC | gene rule | PMID
ALATA_L: L-Alanine Transaminase | 2-Oxoglutarate + L-alanine <=> L-glutamate + Pyruvate | cytosol | 2.6.1.2 | 1154909.3.1453.peg | -
G1PT: ATP:L-glutamate 1-phosphotransferase | ATP + L-glutamate + proton <=> ADP + L-Glutamyl 1-phosphate | cytosol | - | QOR44_RS08600 [WP_001096753.1] or SAG0318_RS114660 | -
GLNS: Glutamine Synthetase | ATP + L-glutamate + Ammonium => ADP + L-glutamine + proton + hydrogenphosphate | cytosol | 6.3.1.2 | 1154909.3.1370_18.peg | -
GLUR: glutamate racemase | D-Glutamate <=> L-glutamate | cytosol | 5.1.1.3 | 1154909.3.1525.peg | -
P5CD: 1-pyrroline-5-carboxylate dehydrogenase | 1-Pyrroline-5-carboxylate + 2 Water + Nicotinamide adenine dinucleotide => L-glutamate + proton + Nicotinamide adenine dinucleotide - reduced | cytosol | 1.5.1.12 | - | -